# Cardiolipin Biosynthesis CL(a-13:0/i-12:0/a-13:0/a-15:0)[rac] (SMP0430279)

Organism: Mus musculus
Category: Metabolite Pathway / Metabolic

## Summary
Cardiolipin (CL) is an important component of the inner mitochondrial membrane where it constitutes about 20% of the total lipid composition. It is essential for the optimal function of numerous enzymes that are involved in mitochondrial energy metabolism (Wikipedia). Cardiolipin biosynthesis occurs mainly in the mitochondria, but there also exists an alternative synthesis route for CDP-diacylglycerol that takes place in the endoplasmic reticulum. This second route may supplement this pathway. All membrane-localized enzymes are coloured dark green in the image. First, dihydroxyacetone phosphate (or glycerone phosphate) from glycolysis is used by the cytosolic enzyme glycerol-3-phosphate dehydrogenase [NAD(+)] to synthesize sn-glycerol 3-phosphate. Second, the mitochondrial outer membrane enzyme glycerol-3-phosphate acyltransferase esterifies an acyl-group to the sn-1 position of sn-glycerol 3-phosphate to form 1-acyl-sn-glycerol 3-phosphate (lysophosphatidic acid or LPA). Third, the enzyme 1-acyl-sn-glycerol-3-phosphate acyltransferase converts LPA into phosphatidic acid (PA or 1,2-diacyl-sn-glycerol 3-phosphate) by esterifying an acyl-group to the sn-2 position of the glycerol backbone. PA is then transferred to the inner mitochondrial membrane to continue cardiolipin synthesis. Fourth, magnesium-dependent phosphatidate cytidylyltransferase catalyzes the conversion of PA into CDP-diacylglycerol. Fifth, CDP-diacylglycerol--glycerol-3-phosphate 3-phosphatidyltransferase synthesizes phosphatidylglycerophosphate (PGP). Sixth, phosphatidylglycerophosphatase and protein-tyrosine phosphatase dephosphorylates PGP to form phosphatidylglycerol (PG). Last, cardiolipin synthase catalyzes the synthesis of cardiolipin by transferring a phosphatidyl group from a second CDP-diacylglycerol to PG. It requires a divalent metal cation cofactor.

## References
PMID 3027100, PMID 3755721, PMID 3015943, PMID 1721057, PMID 16682971, PMID 16141072